One subsystem of AGORA2 Eisenbergiella nov ERR2221109, a genome-scale metabolic model of Eisenbergiella nov ERR2221109, version 2.01: 126 reactions and 151 genes (part 2 of 2).

54. Glycyl-L-phenylalanine transport via ABC system
   ATP [cytosol] + Glycylphenylalanine [extracellular space] + H2O [cytosol] → ADP [cytosol] + Glycylphenylalanine [cytosol] + H+ [cytosol] + phosphate [cytosol]
   Genes: (ERR2221109.contigs.RAST.CDS.5374 or ERR2221109.contigs.RAST.CDS.3601 or ERR2221109.contigs.RAST.CDS.1917 or ERR2221109.contigs.RAST.CDS.6284 or ERR2221109.contigs.RAST.CDS.5706) or (ERR2221109.contigs.RAST.CDS.3603 or ERR2221109.contigs.RAST.CDS.5372 or ERR2221109.contigs.RAST.CDS.1919) or (ERR2221109.contigs.RAST.CDS.1916 or ERR2221109.contigs.RAST.CDS.5373 or ERR2221109.contigs.RAST.CDS.3602) or (ERR2221109.contigs.RAST.CDS.5940 or ERR2221109.contigs.RAST.CDS.6280) or (ERR2221109.contigs.RAST.CDS.1915 or ERR2221109.contigs.RAST.CDS.5375)

55. Glycyl-L-proline transport via ABC system
   ATP [cytosol] + Glycylproline [extracellular space] + H2O [cytosol] → ADP [cytosol] + Glycylproline [cytosol] + H+ [cytosol] + phosphate [cytosol]
   Genes: (ERR2221109.contigs.RAST.CDS.5374 or ERR2221109.contigs.RAST.CDS.3601 or ERR2221109.contigs.RAST.CDS.1917 or ERR2221109.contigs.RAST.CDS.6284 or ERR2221109.contigs.RAST.CDS.5706) or (ERR2221109.contigs.RAST.CDS.3603 or ERR2221109.contigs.RAST.CDS.5372 or ERR2221109.contigs.RAST.CDS.1919) or (ERR2221109.contigs.RAST.CDS.3602 or ERR2221109.contigs.RAST.CDS.5373 or ERR2221109.contigs.RAST.CDS.1916) or (ERR2221109.contigs.RAST.CDS.5940 or ERR2221109.contigs.RAST.CDS.6280) or (ERR2221109.contigs.RAST.CDS.1915 or ERR2221109.contigs.RAST.CDS.5375)

56. Glycyl-L-tyrosine transport via ABC system
   ATP [cytosol] + Glycyl-L-tyrosine [extracellular space] + H2O [cytosol] → ADP [cytosol] + Glycyl-L-tyrosine [cytosol] + H+ [cytosol] + phosphate [cytosol]
   Genes: (ERR2221109.contigs.RAST.CDS.6284 or ERR2221109.contigs.RAST.CDS.5706 or ERR2221109.contigs.RAST.CDS.5374 or ERR2221109.contigs.RAST.CDS.3601 or ERR2221109.contigs.RAST.CDS.1917) or (ERR2221109.contigs.RAST.CDS.3603 or ERR2221109.contigs.RAST.CDS.1919 or ERR2221109.contigs.RAST.CDS.5372) or (ERR2221109.contigs.RAST.CDS.1916 or ERR2221109.contigs.RAST.CDS.3602 or ERR2221109.contigs.RAST.CDS.5373) or (ERR2221109.contigs.RAST.CDS.5940 or ERR2221109.contigs.RAST.CDS.6280) or (ERR2221109.contigs.RAST.CDS.1915 or ERR2221109.contigs.RAST.CDS.5375)

57. H2O Transport via Diffusion
   H2O [extracellular space] ⇌ H2O [cytosol]

58. Heme transport via ABC system, EC 3.6.3.41
   ATP [cytosol] + H2O [cytosol] + Protoheme [extracellular space] → ADP [cytosol] + H+ [cytosol] + Protoheme [cytosol] + phosphate [cytosol]

59. hexanesulfonate transport via ABC system
   ATP [cytosol] + H2O [cytosol] + hexanesulfonate [extracellular space] → ADP [cytosol] + H+ [cytosol] + hexanesulfonate [cytosol] + phosphate [cytosol]
   Genes: ERR2221109.contigs.RAST.CDS.2257 and unknown genes

60. Mercury (Hg+2) ABC transporter
   ATP [cytosol] + H2O [cytosol] + Hg2+ [cytosol] → ADP [cytosol] + H+ [cytosol] + Hg2+ [extracellular space] + phosphate [cytosol]
   Genes: ERR2221109.contigs.RAST.CDS.2118 or ERR2221109.contigs.RAST.CDS.1911 or ERR2221109.contigs.RAST.CDS.377 or ERR2221109.contigs.RAST.CDS.3464 or ERR2221109.contigs.RAST.CDS.4638

61. Hypoxanthine Transport
   Hypoxanthine [extracellular space] ⇌ Hypoxanthine [cytosol]
   Genes: ERR2221109.contigs.RAST.CDS.6490

62. L-isoleucine reversible transport via proton symport
   H+ [extracellular space] + L-isoleucine [extracellular space] ⇌ H+ [cytosol] + L-isoleucine [cytosol]
   Genes: ERR2221109.contigs.RAST.CDS.2474

63. isethionate transport via ABC system
   ATP [cytosol] + H2O [cytosol] + Isethionic acid [extracellular space] → ADP [cytosol] + H+ [cytosol] + Isethionic acid [cytosol] + phosphate [cytosol]
   Genes: ERR2221109.contigs.RAST.CDS.2257 and unknown genes

64. L-cysteate transport via ABC system
   L-cysteate(1-) [extracellular space] + ATP [cytosol] + H2O [cytosol] → L-cysteate(1-) [cytosol] + ADP [cytosol] + H+ [cytosol] + phosphate [cytosol]
   Genes: ERR2221109.contigs.RAST.CDS.2257 and unknown genes

65. L-leucine reversible transport via proton symport
   H+ [extracellular space] + L-leucine [extracellular space] ⇌ H+ [cytosol] + L-leucine [cytosol]
   Genes: ERR2221109.contigs.RAST.CDS.2474

66. maltohexaose transport via ABC system
   ATP [cytosol] + H2O [cytosol] + Maltohexaose [extracellular space] → ADP [cytosol] + H+ [cytosol] + Maltohexaose [cytosol] + phosphate [cytosol]
   Genes: ERR2221109.contigs.RAST.CDS.4290 or (ERR2221109.contigs.RAST.CDS.360 or ERR2221109.contigs.RAST.CDS.5851 or ERR2221109.contigs.RAST.CDS.5815 or ERR2221109.contigs.RAST.CDS.3949 or ERR2221109.contigs.RAST.CDS.4289) or (ERR2221109.contigs.RAST.CDS.3985 or ERR2221109.contigs.RAST.CDS.4291 or ERR2221109.contigs.RAST.CDS.3153 or ERR2221109.contigs.RAST.CDS.5813)

67. Maltotriose transport via ABC system, EC 3.6.3
   ATP [cytosol] + H2O [cytosol] + maltotriose [extracellular space] → ADP [cytosol] + H+ [cytosol] + maltotriose [cytosol] + phosphate [cytosol]
   Genes: (ERR2221109.contigs.RAST.CDS.5813 or ERR2221109.contigs.RAST.CDS.3153 or ERR2221109.contigs.RAST.CDS.4291 or ERR2221109.contigs.RAST.CDS.3985) and (ERR2221109.contigs.RAST.CDS.4289 or ERR2221109.contigs.RAST.CDS.5851 or ERR2221109.contigs.RAST.CDS.3949 or ERR2221109.contigs.RAST.CDS.5815 or ERR2221109.contigs.RAST.CDS.360) and ERR2221109.contigs.RAST.CDS.4290 and unknown gene

68. maltose transport via ABC system, EC 3.6.3.19
   ATP [cytosol] + H2O [cytosol] + Maltose [extracellular space] → ADP [cytosol] + H+ [cytosol] + Maltose [cytosol] + phosphate [cytosol]
   Genes: ((ERR2221109.contigs.RAST.CDS.2040 or ERR2221109.contigs.RAST.CDS.5694 or ERR2221109.contigs.RAST.CDS.1324 or ERR2221109.contigs.RAST.CDS.4974 or ERR2221109.contigs.RAST.CDS.2280 or ERR2221109.contigs.RAST.CDS.4220 or ERR2221109.contigs.RAST.CDS.1705 or ERR2221109.contigs.RAST.CDS.5668 or ERR2221109.contigs.RAST.CDS.5344 or ERR2221109.contigs.RAST.CDS.815 or ERR2221109.contigs.RAST.CDS.359 or ERR2221109.contigs.RAST.CDS.5688 or ERR2221109.contigs.RAST.CDS.4968 or ERR2221109.contigs.RAST.CDS.1114 or ERR2221109.contigs.RAST.CDS.2547 or ERR2221109.contigs.RAST.CDS.2049 or ERR2221109.contigs.RAST.CDS.2726 or ERR2221109.contigs.RAST.CDS.6172) and (ERR2221109.contigs.RAST.CDS.584 or ERR2221109.contigs.RAST.CDS.4506 or ERR2221109.contigs.RAST.CDS.1809 or ERR2221109.contigs.RAST.CDS.4221 or ERR2221109.contigs.RAST.CDS.4469) and (ERR2221109.contigs.RAST.CDS.4975 or ERR2221109.contigs.RAST.CDS.2050 or ERR2221109.contigs.RAST.CDS.1115 or ERR2221109.contigs.RAST.CDS.5667 or ERR2221109.contigs.RAST.CDS.4468 or ERR2221109.contigs.RAST.CDS.2900 or ERR2221109.contigs.RAST.CDS.4219 or ERR2221109.contigs.RAST.CDS.5730 or ERR2221109.contigs.RAST.CDS.5345 or ERR2221109.contigs.RAST.CDS.5693 or ERR2221109.contigs.RAST.CDS.3666 or ERR2221109.contigs.RAST.CDS.204 or ERR2221109.contigs.RAST.CDS.2548 or ERR2221109.contigs.RAST.CDS.6171 or ERR2221109.contigs.RAST.CDS.6191 or ERR2221109.contigs.RAST.CDS.4527 or ERR2221109.contigs.RAST.CDS.6147 or ERR2221109.contigs.RAST.CDS.1379)) or ERR2221109.contigs.RAST.CDS.2992 or ((ERR2221109.contigs.RAST.CDS.360 or ERR2221109.contigs.RAST.CDS.5815 or ERR2221109.contigs.RAST.CDS.3949 or ERR2221109.contigs.RAST.CDS.5851 or ERR2221109.contigs.RAST.CDS.4289) and ERR2221109.contigs.RAST.CDS.4290 and (ERR2221109.contigs.RAST.CDS.5813 or ERR2221109.contigs.RAST.CDS.3153 or ERR2221109.contigs.RAST.CDS.4291 or ERR2221109.contigs.RAST.CDS.3985))

69. maltose transport via PEP:Pyr PTS
   Maltose [extracellular space] + Phosphoenolpyruvate [cytosol] → Maltose 6-phosphate [cytosol] + Pyruvate [cytosol]
   Genes: ERR2221109.contigs.RAST.CDS.1534 and unknown gene and ERR2221109.contigs.RAST.CDS.1534 and (ERR2221109.contigs.RAST.CDS.5062 or ERR2221109.contigs.RAST.CDS.1190)

70. D-mannose transport via PEP:Pyr PTS
   D-Mannose [extracellular space] + Phosphoenolpyruvate [cytosol] → D-Mannose 6-phosphate [cytosol] + Pyruvate [cytosol]
   Genes: unknown genes and (ERR2221109.contigs.RAST.CDS.5062 or ERR2221109.contigs.RAST.CDS.1190) and unknown genes

71. Melibiose transport in via symport, reversible
   H+ [extracellular space] + Melibiose [extracellular space] ⇌ H+ [cytosol] + Melibiose [cytosol]
   Genes: ERR2221109.contigs.RAST.CDS.6410 or ERR2221109.contigs.RAST.CDS.3615

72. L-methionyl-L-alanine transport via ABC system
   ATP [cytosol] + H2O [cytosol] + L-methionyl-L-alanine [extracellular space] → ADP [cytosol] + H+ [cytosol] + L-methionyl-L-alanine [cytosol] + phosphate [cytosol]
   Genes: (ERR2221109.contigs.RAST.CDS.5706 or ERR2221109.contigs.RAST.CDS.6284 or ERR2221109.contigs.RAST.CDS.1917 or ERR2221109.contigs.RAST.CDS.3601 or ERR2221109.contigs.RAST.CDS.5374) or (ERR2221109.contigs.RAST.CDS.3603 or ERR2221109.contigs.RAST.CDS.1919 or ERR2221109.contigs.RAST.CDS.5372) or (ERR2221109.contigs.RAST.CDS.5373 or ERR2221109.contigs.RAST.CDS.3602 or ERR2221109.contigs.RAST.CDS.1916) or (ERR2221109.contigs.RAST.CDS.6280 or ERR2221109.contigs.RAST.CDS.5940) or (ERR2221109.contigs.RAST.CDS.1915 or ERR2221109.contigs.RAST.CDS.5375)

73. D-methionine transport via ABC system
   ATP [cytosol] + H2O [cytosol] + D-Methionine [extracellular space] → ADP [cytosol] + H+ [cytosol] + D-Methionine [cytosol] + phosphate [cytosol]
   Genes: ERR2221109.contigs.RAST.CDS.5316 and ERR2221109.contigs.RAST.CDS.5317 and unknown gene

74. L-methionine S-oxide transport via ABC system
   ATP [cytosol] + H2O [cytosol] + L-Methionine Sulfoxide [extracellular space] → ADP [cytosol] + H+ [cytosol] + L-Methionine Sulfoxide [cytosol] + phosphate [cytosol]
   Genes: ERR2221109.contigs.RAST.CDS.5316 and ERR2221109.contigs.RAST.CDS.5317 and unknown gene

75. L-methionine R-oxide transport via ABC system
   ATP [cytosol] + H2O [cytosol] + L-methionine-R-sulfoxide [extracellular space] → ADP [cytosol] + H+ [cytosol] + L-methionine-R-sulfoxide [cytosol] + phosphate [cytosol]
   Genes: unknown gene and ERR2221109.contigs.RAST.CDS.5316 and ERR2221109.contigs.RAST.CDS.5317

76. L-methionine transport via ABC system
   ATP [cytosol] + H2O [cytosol] + L-methionine [extracellular space] → ADP [cytosol] + H+ [cytosol] + L-methionine [cytosol] + phosphate [cytosol]
   Genes: unknown gene and ERR2221109.contigs.RAST.CDS.5316 and ERR2221109.contigs.RAST.CDS.5317

77. Menaquinone secretion (menaquinone 7)
   Menaquinone 7 [extracellular space] → Menaquinone 7 [cytosol]

78. mannitol transport via PEP:Pyr PTS
   D-Mannitol [extracellular space] + Phosphoenolpyruvate [cytosol] → D-Mannitol 1-phosphate [cytosol] + Pyruvate [cytosol]
   Genes: unknown genes and (ERR2221109.contigs.RAST.CDS.1190 or ERR2221109.contigs.RAST.CDS.5062) and unknown gene

79. manganese transport in via proton symport
   H+ [extracellular space] + Mn2+ [extracellular space] → H+ [cytosol] + Mn2+ [cytosol]

80. MOPS transport via ABC system
   ATP [cytosol] + H2O [cytosol] + 3-(n-Morpholino)Propanesulfonic Acid [extracellular space] → ADP [cytosol] + H+ [cytosol] + 3-(n-Morpholino)Propanesulfonic Acid [cytosol] + phosphate [cytosol]
   Genes: ERR2221109.contigs.RAST.CDS.2257 and unknown genes

81. methanesulfonate transport via ABC system (periplasm)
   ATP [cytosol] + H2O [cytosol] + methanesulfonate [extracellular space] → ADP [cytosol] + H+ [cytosol] + methanesulfonate [cytosol] + phosphate [cytosol]
   Genes: ERR2221109.contigs.RAST.CDS.2257 and unknown genes

82. Nicotinic acid transport by proton symport reversible
   H+ [cytosol] + Nicotinate [cytosol] ⇌ H+ [extracellular space] + Nicotinate [extracellular space]

83. Sodium Proton Antiporter (H:Na Is 1:1)
   H+ [extracellular space] + Sodium [cytosol] ⇌ H+ [cytosol] + Sodium [extracellular space]
   Genes: (ERR2221109.contigs.RAST.CDS.5495 or ERR2221109.contigs.RAST.CDS.4439 or ERR2221109.contigs.RAST.CDS.3726) or (ERR2221109.contigs.RAST.CDS.2361 and (ERR2221109.contigs.RAST.CDS.5495 or ERR2221109.contigs.RAST.CDS.3726 or ERR2221109.contigs.RAST.CDS.4439))

84. Transport of Ammonium ion, EC 3.2.1.18
   Ammonium [extracellular space] ⇌ Ammonium [cytosol]

85. nitrate transport via ABC system
   ATP [cytosol] + H2O [cytosol] + Nitrate [extracellular space] → ADP [cytosol] + H+ [cytosol] + Nitrate [cytosol] + phosphate [cytosol]
   Genes: ERR2221109.contigs.RAST.CDS.1482

86. O2 transport in via diffusion
   O2 [extracellular space] → O2 [cytosol]

87. Octadecanoate transport via proton symport
   H+ [extracellular space] + octadecanoate (n-C18:0) [extracellular space] → H+ [cytosol] + octadecanoate (n-C18:0) [cytosol]

88. Lead (Pb+2) ABC transporter
   ATP [cytosol] + H2O [cytosol] + Lead [cytosol] → ADP [cytosol] + H+ [cytosol] + Lead [extracellular space] + phosphate [cytosol]
   Genes: ERR2221109.contigs.RAST.CDS.1911 or ERR2221109.contigs.RAST.CDS.2118 or ERR2221109.contigs.RAST.CDS.3464 or ERR2221109.contigs.RAST.CDS.377 or ERR2221109.contigs.RAST.CDS.4638

89. L-phenylalanine reversible transport via proton symport
   H+ [extracellular space] + L-phenylalanine [extracellular space] ⇌ H+ [cytosol] + L-phenylalanine [cytosol]

90. phosphate transport via ABC system, EC 3.6.3.27
   ATP [cytosol] + H2O [cytosol] + phosphate [extracellular space] → ADP [cytosol] + H+ [cytosol] + 2 phosphate [cytosol]
   Genes: ERR2221109.contigs.RAST.CDS.5522 and ERR2221109.contigs.RAST.CDS.5523 and ERR2221109.contigs.RAST.CDS.5524 and ERR2221109.contigs.RAST.CDS.5521

91. PIt6b irreversible
   H+ [extracellular space] + phosphate [extracellular space] → H+ [cytosol] + phosphate [cytosol]
   Genes: ERR2221109.contigs.RAST.CDS.292

92. PIt7ir
   3 Sodium [extracellular space] + phosphate [extracellular space] → 3 Sodium [cytosol] + phosphate [cytosol]
   Genes: ERR2221109.contigs.RAST.CDS.4993 or ERR2221109.contigs.RAST.CDS.6591

93. Pantothenate transport via ECF transporter
   ATP [cytosol] + H2O [cytosol] + (R)-Pantothenate [extracellular space] → ADP [cytosol] + H+ [cytosol] + phosphate [cytosol] + (R)-Pantothenate [cytosol]

94. Diphosphate export via proton symport
   H+ [cytosol] + Diphosphate [cytosol] → H+ [extracellular space] + Diphosphate [extracellular space]
   Genes: ERR2221109.contigs.RAST.CDS.292

95. L-proline transport via ABC system
   ATP [cytosol] + H2O [cytosol] + L-proline [extracellular space] → ADP [cytosol] + H+ [cytosol] + phosphate [cytosol] + L-proline [cytosol]
   Genes: ERR2221109.contigs.RAST.CDS.6563

96. Putrescine-ABC transport, EC 3.6.3.31
   ATP [cytosol] + H2O [cytosol] + Putrescine [extracellular space] → ADP [cytosol] + H+ [cytosol] + phosphate [cytosol] + Putrescine [cytosol]
   Genes: (ERR2221109.contigs.RAST.CDS.6383 or ERR2221109.contigs.RAST.CDS.6531) and ERR2221109.contigs.RAST.CDS.6534 and ERR2221109.contigs.RAST.CDS.6532 and unknown genes and ERR2221109.contigs.RAST.CDS.6533

97. riboflavin transport in via proton symport reversible
   H+ [extracellular space] + Riboflavin [extracellular space] ⇌ H+ [cytosol] + Riboflavin [cytosol]
   Genes: ERR2221109.contigs.RAST.CDS.3500

98. salicin transport via PEP:Pyr PTS
   Phosphoenolpyruvate [cytosol] + Salicin [extracellular space] → Pyruvate [cytosol] + Salicin 6-phosphate [cytosol]
   Genes: (ERR2221109.contigs.RAST.CDS.5062 or ERR2221109.contigs.RAST.CDS.1190) and (ERR2221109.contigs.RAST.CDS.1609 or ERR2221109.contigs.RAST.CDS.1189) and (ERR2221109.contigs.RAST.CDS.1189 or ERR2221109.contigs.RAST.CDS.1609) and (ERR2221109.contigs.RAST.CDS.1609 or ERR2221109.contigs.RAST.CDS.1189) and unknown gene

99. D sorbitol transport via PEPPyr PTS
   Phosphoenolpyruvate [cytosol] + D-glucitol [extracellular space] → Pyruvate [cytosol] + D-Sorbitol 6-phosphate [cytosol]
   Genes: unknown gene and (ERR2221109.contigs.RAST.CDS.1190 or ERR2221109.contigs.RAST.CDS.5062) and unknown genes

100. L-serine reversible transport via proton symport
   H+ [extracellular space] + L-serine [extracellular space] ⇌ H+ [cytosol] + L-serine [cytosol]

101. Siroheme transport via ABC system
   ATP [cytosol] + H2O [cytosol] + Siroheme [extracellular space] → ADP [cytosol] + H+ [cytosol] + phosphate [cytosol] + Siroheme [cytosol]

102. sulfate transport in via proton symport
   H+ [extracellular space] + sulfate [extracellular space] ⇌ H+ [cytosol] + sulfate [cytosol]
   Genes: ERR2221109.contigs.RAST.CDS.2541

103. spermidine transport via ABC system, EC 3.6.3.31
   ATP [cytosol] + H2O [cytosol] + Spermidine [extracellular space] → ADP [cytosol] + H+ [cytosol] + phosphate [cytosol] + Spermidine [cytosol]
   Genes: ERR2221109.contigs.RAST.CDS.6534 and (ERR2221109.contigs.RAST.CDS.6531 or ERR2221109.contigs.RAST.CDS.6383) and unknown genes and ERR2221109.contigs.RAST.CDS.6532 and ERR2221109.contigs.RAST.CDS.6533 and unknown gene

104. succinate transport via proton symport
   H+ [extracellular space] + Succinate [extracellular space] ⇌ H+ [cytosol] + Succinate [cytosol]

105. sucrose transport via PEP:Pyr PTS, EC 2.7.1.69
   Phosphoenolpyruvate [cytosol] + Sucrose [extracellular space] → Pyruvate [cytosol] + Sucrose 6-phosphate [cytosol]
   Genes: unknown gene and (ERR2221109.contigs.RAST.CDS.4589 or ERR2221109.contigs.RAST.CDS.2572) and (ERR2221109.contigs.RAST.CDS.5062 or ERR2221109.contigs.RAST.CDS.1190) and (ERR2221109.contigs.RAST.CDS.2572 or ERR2221109.contigs.RAST.CDS.4589)

106. sulfoacetate transport via ABC system
   ATP [cytosol] + H2O [cytosol] + sulfoacetate [extracellular space] → ADP [cytosol] + H+ [cytosol] + phosphate [cytosol] + sulfoacetate [cytosol]
   Genes: ERR2221109.contigs.RAST.CDS.2257 and unknown genes

107. taurine transport via ABC system, EC 3.6.3.36
   ATP [cytosol] + H2O [cytosol] + Taurine [extracellular space] → ADP [cytosol] + H+ [cytosol] + phosphate [cytosol] + Taurine [cytosol]
   Genes: unknown genes and ERR2221109.contigs.RAST.CDS.2257) or ERR2221109.contigs.RAST.CDS.1482

108. Thiamine Transport in via Proton Antiport
   H+ [cytosol] + Thiamin [extracellular space] ⇌ H+ [extracellular space] + Thiamin [cytosol]

109. trehalose transport via PEP:Pyr PTS, EC 2.7.1.69
   Phosphoenolpyruvate [cytosol] + Trehalose [extracellular space] → Pyruvate [cytosol] + alpha,alpha-Trehalose 6-phosphate [cytosol]
   Genes: unknown genes and (ERR2221109.contigs.RAST.CDS.5062 or ERR2221109.contigs.RAST.CDS.1190)

110. Tetradecanoate transport via proton symport
   H+ [extracellular space] + tetradecanoate (n-C14:0) [extracellular space] → H+ [cytosol] + tetradecanoate (n-C14:0) [cytosol]

111. L-tyrosine reversible transport via proton symport
   H+ [extracellular space] + L-tyrosine [extracellular space] ⇌ H+ [cytosol] + L-tyrosine [cytosol]

112. uracil transport in via proton symport reversible
   H+ [extracellular space] + uracil [extracellular space] ⇌ H+ [cytosol] + uracil [cytosol]
   Genes: ERR2221109.contigs.RAST.CDS.2113

113. L-valine reversible transport via proton symport
   H+ [extracellular space] + L-valine [extracellular space] ⇌ H+ [cytosol] + L-valine [cytosol]
   Genes: ERR2221109.contigs.RAST.CDS.2474

114. D-Xylose Reversible Transport
   aldehydo-D-xylose [extracellular space] ⇌ aldehydo-D-xylose [cytosol]
   Genes: ERR2221109.contigs.RAST.CDS.2558 or ERR2221109.contigs.RAST.CDS.5782 or ERR2221109.contigs.RAST.CDS.3937 or ERR2221109.contigs.RAST.CDS.102 or ERR2221109.contigs.RAST.CDS.2520

115. zinc transport via ABC system, EC 3.6.3.5
   ATP [cytosol] + H2O [cytosol] + Zinc [extracellular space] → ADP [cytosol] + H+ [cytosol] + phosphate [cytosol] + Zinc [cytosol]
   Genes: ERR2221109.contigs.RAST.CDS.5857 and ERR2221109.contigs.RAST.CDS.5856 and ERR2221109.contigs.RAST.CDS.5855

116. Major Facilitator (Mfs) Tcdb:2.A.18.6.3
   L-glutamate [extracellular space] + Sodium [extracellular space] → L-glutamate [cytosol] + Sodium [cytosol]
   Genes: ERR2221109.contigs.RAST.CDS.4093

117. Y+Lat2 Utilized Transport
   L-arginine [extracellular space] + Ornithine [cytosol] ⇌ L-arginine [cytosol] + Ornithine [extracellular space]
   Genes: ERR2221109.contigs.RAST.CDS.5858

118. Major Facilitator(MFS) TCDB:2.A.1.14.6
   Chloride [extracellular space] ⇌ Chloride [cytosol]

119. Copper transport via ABC system, EC 3.6.3.4
   ATP [cytosol] + Cu2+ [extracellular space] + H2O [cytosol] → ADP [cytosol] + Cu2+ [cytosol] + H+ [cytosol] + phosphate [cytosol]
   Genes: ERR2221109.contigs.RAST.CDS.1911 or ERR2221109.contigs.RAST.CDS.2118 or ERR2221109.contigs.RAST.CDS.3464 or ERR2221109.contigs.RAST.CDS.377 or ERR2221109.contigs.RAST.CDS.4638

120. Copper export via ATPase, EC 3.6.3, 3.6.3.4
   ATP [cytosol] + Cu2+ [cytosol] + H2O [cytosol] → ADP [cytosol] + Cu2+ [extracellular space] + H+ [cytosol] + phosphate [cytosol]
   Genes: ERR2221109.contigs.RAST.CDS.1911 or ERR2221109.contigs.RAST.CDS.2118 or ERR2221109.contigs.RAST.CDS.377 or ERR2221109.contigs.RAST.CDS.3464 or ERR2221109.contigs.RAST.CDS.4638

121. potassium transport via uniport reversible (facilitated diffusion)
   potassium [extracellular space] ⇌ potassium [cytosol]

122. potassium proton antiporter irreversible
   H+ [extracellular space] + potassium [cytosol] → H+ [cytosol] + potassium [extracellular space]
   Genes: (ERR2221109.contigs.RAST.CDS.3787 or ERR2221109.contigs.RAST.CDS.6465) or (ERR2221109.contigs.RAST.CDS.2606 or ERR2221109.contigs.RAST.CDS.4809 or ERR2221109.contigs.RAST.CDS.2582) or (ERR2221109.contigs.RAST.CDS.3786 or ERR2221109.contigs.RAST.CDS.2605 or ERR2221109.contigs.RAST.CDS.4808 or ERR2221109.contigs.RAST.CDS.2583 or ERR2221109.contigs.RAST.CDS.6466 or ERR2221109.contigs.RAST.CDS.2604)

123. magnesium transport via ABC system, EC 3.6.3.2
   ATP [cytosol] + H2O [cytosol] + magnesium [extracellular space] → ADP [cytosol] + H+ [cytosol] + magnesium [cytosol] + phosphate [cytosol]

124. magnesium transport in/out via permease (no H+)
   magnesium [cytosol] ⇌ magnesium [extracellular space]
   Genes: ERR2221109.contigs.RAST.CDS.4036 or ERR2221109.contigs.RAST.CDS.3659

125. D-ribose transport out via ABC system
   ATP [cytosol] + H2O [cytosol] + D-ribose [cytosol] → ADP [cytosol] + H+ [cytosol] + phosphate [cytosol] + D-ribose [extracellular space]
   Genes: unknown gene and ERR2221109.contigs.RAST.CDS.4835 and ERR2221109.contigs.RAST.CDS.6050 and unknown gene

126. D-ribose transport via ABC system, EC 3.6.3.17
   ATP [cytosol] + H2O [cytosol] + D-ribose [extracellular space] → ADP [cytosol] + H+ [cytosol] + phosphate [cytosol] + D-ribose [cytosol]
   Genes: ERR2221109.contigs.RAST.CDS.4835 and ERR2221109.contigs.RAST.CDS.6050 and unknown genes

Subsystem: Transport, extracellular